One subsystem of Genome-scale model of Yarrowia lipolytica W29 (Ampholyt/ppa-yli-comparison), a genome-scale metabolic model of Yarrowia lipolytica: 15 reactions and 25 genes.

reaction | equation | compartment | EC | gene rule | PMID
1,3-beta-glucan synthase | UDP-D-glucose_C15H22N2O17P2 [cytosol] -> (1-3)-beta-D-glucan [envelope] + H+_p+1 [cytosol] + UDP_C9H14N2O12P2 [cytosol] | several | 2.4.1.34 | COBRAProtein4 [YALI1C01944g] or COBRAProtein5 [YALI1E25018g] | -
(1-6)-beta-glucan synthase | UDP-D-glucose_C15H22N2O17P2 [cytosol] -> H+_p+1 [cytosol] + UDP_C9H14N2O12P2 [cytosol] + (1-6)-beta-D-glucan [envelope] | several | - | COBRAProtein6 [YALI1C19943g] | -
alpha,alpha-trehalose-phosphate synthase (UDP-forming) | UDP-D-glucose_C15H22N2O17P2 + D-glucose 6-phosphate_C6H13O9P -> H+_p+1 + UDP_C9H14N2O12P2 + alpha,alpha-trehalose 6-phosphate_C12H21O14P | cytosol | 2.4.1.15 | COBRAProtein162 [YALI1D17620g] and COBRAProtein163 [YALI1E17616g] and COBRAProtein164 [YALI1E36568g] | -
trehalose-phosphatase | H2O_H2O + alpha,alpha-trehalose 6-phosphate_C12H21O14P -> phosphate_H3O4P + trehalose_C12H22O11 | cytosol | 3.1.3.12 | COBRAProtein162 [YALI1D17620g] | -
alpha,alpha-trehalase | H2O_H2O + trehalose_C12H22O11 -> 2 D-glucose_C6H12O6 | cytosol | 3.2.1.28 | COBRAProtein161 [YALI1D19108g] | -
glucose 1-dehydrogenase | D-glucose_C6H12O6 <-> D-Glucono-1,5-lactone | cytosol | - | COBRAProtein997 [YALI1D16144g] | -
glycogen phosphorylase | phosphate_H3O4P + glycogen -> D-glucose 1-phosphate_C6H13O9P | cytosol | 2.4.1.1 | COBRAProtein394 [YALI1F06351g] | -
exo-1,3-beta-glucan glucohydrase | H2O_H2O + (1-3)-beta-D-glucan -> D-glucose_C6H12O6 | extracellular space | 3.2.1.58 | COBRAProtein302 [YALI1F08075g] or COBRAProtein298 [YALI1B05024g] or COBRAProtein297 [YALI1A06873g] or COBRAProtein300 [YALI1C16932g] or COBRAProtein299 [YALI1B23300g] or COBRAProtein301 [YALI1E40502g] | -
UDP-D-glucuronate carboxy-lyase | UDP-D-glucuronate -> carbon dioxide_CO2 + UDP-D-xylose | cytosol | - | COBRAProtein1020 [YALI1D06883g] | -
glucan 1,4-alpha-glucosidase | H2O_H2O + glycogen -> D-glucose_C6H12O6 | cytosol | 3.2.1.3 | COBRAProtein357 [YALI1A20063g] | -
glycogen (starch) synthase | UDP-D-glucose_C15H22N2O17P2 + H2O_H2O -> H+_p+1 + UDP_C9H14N2O12P2 + glycogen | cytosol | 2.4.1.11 | (COBRAProtein391 [YALI1C29104g] and COBRAProtein393 [YALI1F24667g]) or (COBRAProtein392 [YALI1F12176g] and COBRAProtein393 [YALI1F24667g]) | -
cellobiose glucohydrolase | H2O_H2O + cellobiose -> 2 D-glucose_C6H12O6 | cytosol | 3.2.1.21 | COBRAProtein963 [YALI1F02592g] or COBRAProtein962 [YALI1D22997g] or COBRAProtein961 [YALI1B18845g] | -
1,4-alpha-D-Glucan glucohydrolase | H2O_H2O + Starch -> D-glucose_C6H12O6 | cytosol | - | COBRAProtein1032 [YALI1E06056g] | -
1,4-alpha-D-Glucan:1,4-alpha-D-glucan 6-alpha-D-(1,4-alpha-D-glucano)-transferase | Amylose -> H2O_H2O + Starch | cytosol | - | COBRAProtein1033 [YALI1C09072g] | -
UDP-glucose:glycogen 4-alpha-D-glucosyltransferase | UDP-D-glucose_C15H22N2O17P2 + H2O_H2O -> H+_p+1 + UDP_C9H14N2O12P2 + Amylose | cytosol | - | COBRAProtein393 [YALI1F24667g] | -

Subsystem: Starch and sucrose metabolism